One subsystem of AGORA2 Escherichia coli DEC1D, a genome-scale metabolic model of Escherichia coli DEC1D, version 2.01: 204 reactions and 74 genes (part 1 of 2).

1. 2-Acyl-1-(1-alkenyl)-sn-glycero-3-phosphate hydrolase
   2-Acyl-1-(1-Alkenyl)-Sn-Glycero-3-Phosphate + H2O <-> 1-Alkenyl-2-acylglycerol + 2 H+ + phosphate  (cytosol)
   Genes: WP_001298457.1

2. CDPcholine:1-alkenyl-2-acylglycerol cholinephosphotransferase
   1-Alkenyl-2-acylglycerol + CDPcholine <-> Choline plasmalogen + CMP + H+  (cytosol)
   Genes: WP_001339741.1

3. Acetyl-CoA:1-alkyl-sn-glycero-3-phosphate 2-O-acetyltransferase
   1-alkyl-sn-glycerol 3-phosphate(1-) + Acetyl-CoA + H+ <-> 2-Acetyl-1-alkyl-sn-glycero-3-phosphate + CoA  (cytosol)
   Genes: BC41_RS12465 or WP_000989436.1

4. 14-methyl-hexa-decanoyl-ACP[acyl-carrier-protein] transferase, EC 2.3.1.180
   14-methyl-hexa-decanoyl-ACP + CoA <-> acyl carrier protein + fa12coa,Anteiso-C17:0 CoA Anteisoheptadecanoyl-CoA  (cytosol)
   Genes: BC41_RS15990

5. 2-methylbutanoyl-CoA[acyl-carrier-protein] transferase, EC 2.3.1.180
   2-methylbutanoyl-CoA(4-) + acyl carrier protein <-> 2-methylbutanoyl-ACP,2-methylbutyryl-ACP + CoA  (cytosol)
   Genes: BC41_RS15990

6. 12-methyl-tetra-decanoyl-ACP[acyl-carrier-protein] transferase, EC 2.3.1.180
   12-methyl-tetra-decanoyl-ACP + CoA <-> acyl carrier protein + fa4coa,Anteiso-C15:0 CoA Anteisopentadecanoyl-CoA  (cytosol)
   Genes: BC41_RS15990

7. 2-methylpropionyl-CoA[acyl-carrier-protein] transferase, EC 2.3.1.180
   acyl carrier protein + isobutyryl-CoA(4-) <-> 2-methylpropionyl-ACP,isobutyryl-ACP + CoA  (cytosol)
   Genes: BC41_RS15990

8. 14-methyl-pentadecanoyl-ACP[acyl-carrier-protein] transferase, EC 2.3.1.180
   14-methyl-pentadecanoyl-ACP + CoA <-> acyl carrier protein + fa6coa,Iso-C16:0 CoA Isohexadecanoyl-CoA  (cytosol)
   Genes: BC41_RS15990

9. 15-methyl-hexa-decanoyl-ACP[acyl-carrier-protein] transferase, EC 2.3.1.180
   15-methyl-hexa-decanoyl-ACP + CoA <-> acyl carrier protein + fa11coa, Iso-C17:0 CoA Isoheptadecanoyl-CoA  (cytosol)
   Genes: BC41_RS15990

10. 13-methyl-tetra-decanoyl-ACP[acyl-carrier-protein] transferase, EC 2.3.1.180
   13-methyl-tetra-decanoyl-ACP + CoA <-> acyl carrier protein + fa3coa,Iso-C15:0 CoA Isopentadecanoyl-CoA  (cytosol)
   Genes: BC41_RS15990

11. 12-methyl-tridecanoyl-ACP[acyl-carrier-protein] transferase, EC 2.3.1.180
   12-methyl-tridecanoyl-ACP + CoA <-> acyl carrier protein + fa1coa,Iso-C14:0 CoA Isotetradecanoyl-CoA  (cytosol)
   Genes: BC41_RS15990

12. 3-methylbutanoyl-CoA[acyl-carrier-protein] transferase, EC 2.3.1.180
   acyl carrier protein + Isovaleryl-CoA <-> 3-methylbutanoyl-ACP,isovaleryl-ACP + CoA  (cytosol)
   Genes: BC41_RS15990

13. hexadecanoyl-ACP[acyl-carrier-protein] transferase, EC 2.3.1.180
   CoA + Palmitoyl-ACP (n-C16:0ACP) <-> acyl carrier protein + Palmitoyl-CoA (n-C16:0CoA)  (cytosol)
   Genes: BC41_RS15990

14. stearyl-ACP[acyl-carrier-protein] transferase, EC 2.3.1.180
   CoA + Octadecanoyl-ACP (n-C18:0ACP) <-> acyl carrier protein + Stearoyl-CoA (n-C18:0CoA)  (cytosol)
   Genes: BC41_RS15990

15. tetradecanoyl-ACP[acyl-carrier-protein] transferase, EC 2.3.1.180
   CoA + Myristoyl-ACP (n-C14:0ACP) <-> acyl carrier protein + Tetradecanoyl-CoA (n-C14:0CoA)  (cytosol)
   Genes: BC41_RS15990

16. myristoyl-1-acylglycerol-3-phosphate O-acyltransferase, EC 2.3.1.51
   1-tetradecanoyl-sn-glycerol 3-phosphate + Tetradecanoyl-CoA (n-C14:0CoA) -> CoA + 1,2-ditetradecanoyl-sn-glycerol 3-phosphate  (cytosol)
   Genes: WP_000965712.1 or BC41_RS06140

17. CDP-diacylglycerol synthetase (n-C14:0), EC 2.7.7.41
   CTP + H+ + 1,2-ditetradecanoyl-sn-glycerol 3-phosphate -> CDP-1,2-ditetradecanoylglycerol + Diphosphate  (cytosol)
   Genes: BC41_RS20715 or WP_000922439.1

18. CDP-Diacylglycerol pyrophostatase (n-C14:0), EC 3.6.1.26
   CDP-1,2-ditetradecanoylglycerol + H2O -> CMP + 2 H+ + 1,2-ditetradecanoyl-sn-glycerol 3-phosphate  (cytosol)
   Genes: WP_001298413.1 or BC41_RS00945

19. Phosphatidylglycerol synthase (n-C14:0), EC 2.7.8.5
   CDP-1,2-ditetradecanoylglycerol + Glycerol 3-phosphate -> CMP + H+ + Phosphatidylglycerophosphate (ditetradecanoyl, n-C14:0)  (cytosol)
   Genes: BC41_RS11675 or WP_001160187.1

20. phosphatidylglycerol phosphate phosphatase (n-C14:0), EC 3.1.3.27
   H2O + Phosphatidylglycerophosphate (ditetradecanoyl, n-C14:0) -> Phosphatidylglycerol (ditetradecanoyl, n-C14:0) + phosphate  (cytosol)
   Genes: (BC41_RS19620 or WP_000154049.1) or (WP_001256548.1 or BC41_RS14515)

21. myristoyl-cardiolipin synthase, EC 2.7.8.-
   2 Phosphatidylglycerol (ditetradecanoyl, n-C14:0) <-> cardiolipin (tetratetradecanoyl, n-C14:0) + Glycerol  (cytosol)
   Genes: BC41_RS14755 or BC41_RS17885

22. palmitoyl-cardiolipin synthase, EC 2.7.8.-
   2 Phosphatidylglycerol (dihexadecanoyl, n-C16:0) <-> cardiolipin (tetrahexadecanoyl, n-C16:0) + Glycerol  (cytosol)
   Genes: BC41_RS14755 or BC41_RS17885

23. stearoyl-cardiolipin synthase, EC 2.7.8.-
   2 Phosphatidylglycerol (dioctadecanoyl, n-C18:0) <-> cardiolipin (tetraoctadecanoyl, n-C18:0) + Glycerol  (cytosol)
   Genes: BC41_RS17885 or BC41_RS14755

24. anteisopentadecanoyl-cardiolipin synthase, EC 2.7.8.-
   2 Phosphatidylglycerol (12-methyl-tetradecanoyl, anteiso-C15) <-> cardiolipin (12-methyl-tetradecanoyl, anteiso-C15) + Glycerol  (cytosol)
   Genes: BC41_RS17885 or BC41_RS14755

25. anteisoheptadecanoyl-cardiolipin synthase, EC 2.7.8.-
   2 Phosphatidylglycerol (14-methyl-hexadecanoyl, anteiso-C17) <-> cardiolipin (14-methyl-hexadecanoyl, anteiso-C17) + Glycerol  (cytosol)
   Genes: BC41_RS14755 or BC41_RS17885

26. isotetradecanoyl-cardiolipin synthase, EC 2.7.8.-
   2 Phosphatidylglycerol (12-methyltridecanoyl, iso-C14) <-> cardiolipin (12-methyl-tridecanoyl, iso-C14) + Glycerol  (cytosol)
   Genes: BC41_RS14755 or BC41_RS17885

27. isopentadecanoyl-cardiolipin synthase, EC 2.7.8.-
   2 Phosphatidylglycerol (13-methyltetradecanoyl, iso-C15) <-> cardiolipin (13-methyl-tetradecanoyl, iso-C15) + Glycerol  (cytosol)
   Genes: BC41_RS14755 or BC41_RS17885

28. isohexadecanoyl-cardiolipin synthase, EC 2.7.8.-
   2 Phosphatidylglycerol (14-methylpentadecanoyl, iso-C16) <-> cardiolipin (14-methyl-pentadecanoyl, iso-C16) + Glycerol  (cytosol)
   Genes: BC41_RS14755 or BC41_RS17885

29. isoheptadecanoyl-cardiolipin synthase, EC 2.7.8.-
   2 Phosphatidylglycerol (15-methyl-hexadecanoyl, iso-C17) <-> cardiolipin (15-methyl-hexadecanoyl, iso-C17) + Glycerol  (cytosol)
   Genes: BC41_RS17885 or BC41_RS14755

30. Glycerol dehydrogenase, EC 1.1.1.6
   Glycerol + NAD+ -> glycerone + H+ + NADH  (cytosol)
   Genes: (WP_000373989.1 or BC41_RS00785 or BC41_RS18870) or (BC41_RS18870 or BC41_RS00785 or WP_000373989.1)

31. Glycerol Kinase, EC 2.7.1.30
   ATP + Glycerol -> ADP + Glycerol 3-phosphate + H+  (cytosol)
   Genes: WP_000136804.1 or BC41_RS00905

32. glycerol-3-phosphate acyltransferase (C12:0), EC 2.3.1.15
   Dodecanoyl-ACP (n-C12:0ACP) + Glycerol 3-phosphate -> 1-acyl-sn-glycerol 3-phosphate(2-) + acyl carrier protein  (cytosol)
   Genes: (BC41_RS00235 or WP_001272796.1) or (BC41_RS16000 and BC41_RS05935)

33. 1-tetradecanoyl-sn-glycerol 3-phosphate O-acyltransferase (n-C12:0), EC 2.3.1.51
   1-acyl-sn-glycerol 3-phosphate(2-) + Dodecanoyl-ACP (n-C12:0ACP) -> acyl carrier protein + 1,2-didodecanoyl-sn-glycerol 3-phosphate  (cytosol)
   Genes: BC41_RS06140 or WP_000965712.1

34. CDP-diacylglycerol synthetase (n-C12:0), EC 2.7.7.41
   CTP + H+ + 1,2-didodecanoyl-sn-glycerol 3-phosphate -> CDP-1,2-didodecanoylglycerol + Diphosphate  (cytosol)
   Genes: BC41_RS20715 or WP_000922439.1

35. CDP-Diacylglycerol pyrophostatase (n-C12:0), EC 3.6.1.26
   CDP-1,2-didodecanoylglycerol + H2O -> CMP + 2 H+ + 1,2-didodecanoyl-sn-glycerol 3-phosphate  (cytosol)
   Genes: WP_001298413.1 or BC41_RS00945

36. Phosphatidylglycerol synthase (n-C12:0), EC 2.7.8.5
   CDP-1,2-didodecanoylglycerol + Glycerol 3-phosphate -> CMP + H+ + Phosphatidylglycerophosphate (didodecanoyl, n-C12:0)  (cytosol)
   Genes: BC41_RS11675 or WP_001160187.1

37. phosphatidylglycerol phosphate phosphatase (n-C14:0), EC 3.1.3.27
   H2O + Phosphatidylglycerophosphate (didodecanoyl, n-C12:0) -> Phosphatidylglycerol (didodecanoyl, n-C12:0) + phosphate  (cytosol)
   Genes: (WP_000154049.1 or BC41_RS19620) or (WP_001256548.1 or BC41_RS14515)

38. Phosphatidylserine syntase (n-C12:0), EC 2.7.8.8
   CDP-1,2-didodecanoylglycerol + L-serine -> CMP + H+ + phosphatidylserine (didodecanoyl, n-C12:0)  (cytosol)
   Genes: BC41_RS08330

39. Phosphatidylserine decarboxylase (n-C12:0), EC 4.1.1.65
   H+ + phosphatidylserine (didodecanoyl, n-C12:0) -> CO2 + phosphatidylethanolamine (didodecanoyl, n-C12:0)  (cytosol)
   Genes: BC41_RS22495

40. Lysophospholipase L1 (2-acylglycerophosphotidate, n-C12:0), EC 3.1.1.5
   1-acyl-sn-glycerol 3-phosphate(2-) + H2O -> laurate + Glycerol 3-phosphate + H+  (cytosol)
   Genes: BC41_RS01470 or WP_000487669.1

41. glycerol-3-phosphate acyltransferase (C14:0), EC 2.3.1.15
   Glycerol 3-phosphate + Myristoyl-ACP (n-C14:0ACP) -> 1-tetradecanoyl-sn-glycerol 3-phosphate + acyl carrier protein  (cytosol)
   Genes: (WP_001272796.1 or BC41_RS00235) or (BC41_RS05935 and BC41_RS16000)

42. 1-tetradecanoyl-sn-glycerol 3-phosphate O-acyltransferase (n-C14:0), EC 2.3.1.51
   1-tetradecanoyl-sn-glycerol 3-phosphate + Myristoyl-ACP (n-C14:0ACP) -> acyl carrier protein + 1,2-ditetradecanoyl-sn-glycerol 3-phosphate  (cytosol)
   Genes: BC41_RS06140 or WP_000965712.1

43. Lysophospholipase L1 (2-acylglycerophosphotidate, n-C14:0), EC 3.1.1.5
   1-tetradecanoyl-sn-glycerol 3-phosphate + H2O -> Glycerol 3-phosphate + H+ + tetradecanoate (n-C14:0)  (cytosol)
   Genes: BC41_RS01470 or WP_000487669.1

44. glycerol-3-phosphate acyltransferase (C14:1), EC 2.3.1.15
   Glycerol 3-phosphate + cis-tetradec-7-enoyl-[acyl-carrier protein] (n-C14:1) -> 1-tetradec-7-enoyl-sn-glycerol 3-phosphate + acyl carrier protein  (cytosol)
   Genes: (BC41_RS00235 or WP_001272796.1) or (BC41_RS16000 and BC41_RS05935)

45. 1-tetradec-7-enoyl-sn-glycerol 3-phosphate O-acyltransferase (n-C14:1), EC 2.3.1.51
   1-tetradec-7-enoyl-sn-glycerol 3-phosphate + cis-tetradec-7-enoyl-[acyl-carrier protein] (n-C14:1) -> acyl carrier protein + 1,2-ditetradec-7-enoyl-sn-glycerol 3-phosphate  (cytosol)
   Genes: BC41_RS06140 or WP_000965712.1

46. CDP-diacylglycerol synthetase (n-C14:1), EC 2.7.7.41
   CTP + H+ + 1,2-ditetradec-7-enoyl-sn-glycerol 3-phosphate -> CDP-1,2-ditetradec-7-enoylglycerol + Diphosphate  (cytosol)
   Genes: WP_000922439.1 or BC41_RS20715

47. CDP-Diacylglycerol pyrophostatase (n-C14:1), EC 3.6.1.26
   CDP-1,2-ditetradec-7-enoylglycerol + H2O -> CMP + 2 H+ + 1,2-ditetradec-7-enoyl-sn-glycerol 3-phosphate  (cytosol)
   Genes: BC41_RS00945 or WP_001298413.1

48. Phosphatidylglycerol synthase (n-C14:1), EC 2.7.8.5
   CDP-1,2-ditetradec-7-enoylglycerol + Glycerol 3-phosphate -> CMP + H+ + Phosphatidylglycerophosphate (ditetradec-7-enoyl, n-C14:1)  (cytosol)
   Genes: BC41_RS11675 or WP_001160187.1

49. phosphatidylglycerol phosphate phosphatase (n-C14:1), EC 3.1.3.27
   H2O + Phosphatidylglycerophosphate (ditetradec-7-enoyl, n-C14:1) -> Phosphatidylglycerol (ditetradec-7-enoyl, n-C14:1) + phosphate  (cytosol)
   Genes: (BC41_RS19620 or WP_000154049.1) or (WP_001256548.1 or BC41_RS14515)

50. Phosphatidylserine syntase (n-C14:1), EC 2.7.8.8
   CDP-1,2-ditetradec-7-enoylglycerol + L-serine -> CMP + H+ + phosphatidylserine (ditetradec-7-enoyl, n-C14:1)  (cytosol)
   Genes: BC41_RS08330

51. Phosphatidylserine decarboxylase (n-C14:1), EC 4.1.1.65
   H+ + phosphatidylserine (ditetradec-7-enoyl, n-C14:1) -> CO2 + phosphatidylethanolamine (ditetradec-7-enoyl, n-C14:1)  (cytosol)
   Genes: BC41_RS22495

52. Lysophospholipase L1 (2-acylglycerophosphotidate, n-C14:1), EC 3.1.1.5
   1-tetradec-7-enoyl-sn-glycerol 3-phosphate + H2O -> Glycerol 3-phosphate + H+ + tetradecenoate (n-C14:1)  (cytosol)
   Genes: WP_000487669.1 or BC41_RS01470

53. glycerol-3-phosphate acyltransferase (C16:0), EC 2.3.1.15
   Glycerol 3-phosphate + Palmitoyl-ACP (n-C16:0ACP) -> 1-hexadecanoyl-sn-glycerol 3-phosphate + acyl carrier protein  (cytosol)
   Genes: (BC41_RS00235 or WP_001272796.1) or (BC41_RS05935 and BC41_RS16000)

54. palmitoyl-1-acylglycerol-3-phosphate O-acyltransferase, EC 2.3.1.51
   1-hexadecanoyl-sn-glycerol 3-phosphate + Palmitoyl-CoA (n-C16:0CoA) -> CoA + 1,2-dihexadecanoyl-sn-glycerol 3-phosphate  (cytosol)
   Genes: BC41_RS06140 or WP_000965712.1

55. CDP-diacylglycerol synthetase (n-C16:0), EC 2.7.7.41
   CTP + H+ + 1,2-dihexadecanoyl-sn-glycerol 3-phosphate -> CDP-1,2-dihexadecanoylglycerol + Diphosphate  (cytosol)
   Genes: BC41_RS20715 or WP_000922439.1

56. CDP-Diacylglycerol pyrophostatase (n-C16:0), EC 3.6.1.26
   CDP-1,2-dihexadecanoylglycerol + H2O -> CMP + 2 H+ + 1,2-dihexadecanoyl-sn-glycerol 3-phosphate  (cytosol)
   Genes: WP_001298413.1 or BC41_RS00945

57. Phosphatidylglycerol synthase (n-C16:0), EC 2.7.8.5
   CDP-1,2-dihexadecanoylglycerol + Glycerol 3-phosphate -> CMP + H+ + Phosphatidylglycerophosphate (dihexadecanoyl, n-C16:0)  (cytosol)
   Genes: BC41_RS11675 or WP_001160187.1

58. phosphatidylglycerol phosphate phosphatase (n-C16:0), EC 3.1.3.27
   H2O + Phosphatidylglycerophosphate (dihexadecanoyl, n-C16:0) -> Phosphatidylglycerol (dihexadecanoyl, n-C16:0) + phosphate  (cytosol)
   Genes: (WP_000154049.1 or BC41_RS19620) or (WP_001256548.1 or BC41_RS14515)

59. Phosphatidylserine syntase (n-C16:0), EC 2.7.8.8
   CDP-1,2-dihexadecanoylglycerol + L-serine -> CMP + H+ + phosphatidylserine (dihexadecanoyl, n-C16:0)  (cytosol)
   Genes: BC41_RS08330

60. Phosphatidylserine decarboxylase (n-C16:0), EC 4.1.1.65
   H+ + phosphatidylserine (dihexadecanoyl, n-C16:0) -> CO2 + phosphatidylethanolamine (dihexadecanoyl, n-C16:0)  (cytosol)
   Genes: BC41_RS22495

61. 1-hexadecanoyl-sn-glycerol 3-phosphate O-acyltransferase (n-C16:0), EC 2.3.1.51
   1-hexadecanoyl-sn-glycerol 3-phosphate + Palmitoyl-ACP (n-C16:0ACP) -> acyl carrier protein + 1,2-dihexadecanoyl-sn-glycerol 3-phosphate  (cytosol)
   Genes: BC41_RS06140 or WP_000965712.1

62. Lysophospholipase L1 (2-acylglycerophosphotidate, n-C16:0), EC 3.1.1.5
   1-hexadecanoyl-sn-glycerol 3-phosphate + H2O -> Glycerol 3-phosphate + H+ + Hexadecanoate (n-C16:0)  (cytosol)
   Genes: BC41_RS01470 or WP_000487669.1

63. glycerol-3-phosphate acyltransferase (C16:1), EC 2.3.1.15
   Glycerol 3-phosphate + cis-hexadec-9-enoyl-[acyl-carrier protein] (n-C16:1) -> 1-hexadec-9-enoyl-sn-glycerol 3-phosphate + acyl carrier protein  (cytosol)
   Genes: (WP_001272796.1 or BC41_RS00235) or (BC41_RS05935 and BC41_RS16000)

64. 1-hexadec-7-enoyl-sn-glycerol 3-phosphate O-acyltransferase (n-C16:1), EC 2.3.1.51
   1-hexadec-9-enoyl-sn-glycerol 3-phosphate + cis-hexadec-9-enoyl-[acyl-carrier protein] (n-C16:1) -> acyl carrier protein + 1,2-dihexadec-9-enoyl-sn-glycerol 3-phosphate  (cytosol)
   Genes: BC41_RS06140 or WP_000965712.1

65. CDP-diacylglycerol synthetase (n-C16:1), EC 2.7.7.41
   CTP + H+ + 1,2-dihexadec-9-enoyl-sn-glycerol 3-phosphate -> CDP-1,2-dihexadec-9-enoylglycerol + Diphosphate  (cytosol)
   Genes: WP_000922439.1 or BC41_RS20715

66. CDP-Diacylglycerol pyrophostatase (n-C16:1), EC 3.6.1.26
   CDP-1,2-dihexadec-9-enoylglycerol + H2O -> CMP + 2 H+ + 1,2-dihexadec-9-enoyl-sn-glycerol 3-phosphate  (cytosol)
   Genes: BC41_RS00945 or WP_001298413.1

67. Phosphatidylglycerol synthase (n-C16:1), EC 2.7.8.5
   CDP-1,2-dihexadec-9-enoylglycerol + Glycerol 3-phosphate -> CMP + H+ + Phosphatidylglycerophosphate (dihexadec-9-enoyl, n-C16:1)  (cytosol)
   Genes: BC41_RS11675 or WP_001160187.1

68. phosphatidylglycerol phosphate phosphatase (n-C16:1), EC 3.1.3.27
   H2O + Phosphatidylglycerophosphate (dihexadec-9-enoyl, n-C16:1) -> Phosphatidylglycerol (dihexadec-9-enoyl, n-C16:1) + phosphate  (cytosol)
   Genes: (BC41_RS19620 or WP_000154049.1) or (BC41_RS14515 or WP_001256548.1)

69. Phosphatidylserine syntase (n-C16:1), EC 2.7.8.8
   CDP-1,2-dihexadec-9-enoylglycerol + L-serine -> CMP + H+ + phosphatidylserine (dihexadec-9-enoyl, n-C16:1)  (cytosol)
   Genes: BC41_RS08330

70. Phosphatidylserine decarboxylase (n-C16:1), EC 4.1.1.65
   H+ + phosphatidylserine (dihexadec-9-enoyl, n-C16:1) -> CO2 + phosphatidylethanolamine (dihexadec-9enoyl, n-C16:1)  (cytosol)
   Genes: BC41_RS22495

71. Lysophospholipase L1 (2-acylglycerophosphotidate, n-C16:1), EC 3.1.1.5
   1-hexadec-9-enoyl-sn-glycerol 3-phosphate + H2O -> Glycerol 3-phosphate + H+ + Hexadecenoate (n-C16:1)  (cytosol)
   Genes: WP_000487669.1 or BC41_RS01470

72. glycerol-3-phosphate acyltransferase (C18:0), EC 2.3.1.15
   Glycerol 3-phosphate + Octadecanoyl-ACP (n-C18:0ACP) -> 1-octadecanoyl-sn-glycerol 3-phosphate + acyl carrier protein  (cytosol)
   Genes: (BC41_RS00235 or WP_001272796.1) or (BC41_RS05935 and BC41_RS16000)

73. stearoyl-1-acylglycerol-3-phosphate O-acyltransferase, EC 2.3.1.51
   1-octadecanoyl-sn-glycerol 3-phosphate + Stearoyl-CoA (n-C18:0CoA) -> CoA + 1,2-dioctadecanoyl-sn-glycerol 3-phosphate  (cytosol)
   Genes: BC41_RS06140 or WP_000965712.1

74. CDP-diacylglycerol synthetase (n-C18:0), EC 2.7.7.41
   CTP + H+ + 1,2-dioctadecanoyl-sn-glycerol 3-phosphate -> CDP-1,2-dioctadecanoylglycerol + Diphosphate  (cytosol)
   Genes: WP_000922439.1 or BC41_RS20715

75. CDP-Diacylglycerol pyrophostatase (n-C18:0), EC 3.6.1.26
   CDP-1,2-dioctadecanoylglycerol + H2O -> CMP + 2 H+ + 1,2-dioctadecanoyl-sn-glycerol 3-phosphate  (cytosol)
   Genes: BC41_RS00945 or WP_001298413.1

76. Phosphatidylglycerol synthase (n-C18:0), EC 2.7.8.5
   CDP-1,2-dioctadecanoylglycerol + Glycerol 3-phosphate -> CMP + H+ + Phosphatidylglycerophosphate (dioctadecanoyl, n-C18:0)  (cytosol)
   Genes: BC41_RS11675 or WP_001160187.1

77. phosphatidylglycerol phosphate phosphatase (n-C18:0), EC 3.1.3.27
   H2O + Phosphatidylglycerophosphate (dioctadecanoyl, n-C18:0) -> Phosphatidylglycerol (dioctadecanoyl, n-C18:0) + phosphate  (cytosol)
   Genes: (WP_000154049.1 or BC41_RS19620) or (BC41_RS14515 or WP_001256548.1)

78. Phosphatidylserine syntase (n-C18:0), EC 2.7.8.8
   CDP-1,2-dioctadecanoylglycerol + L-serine -> CMP + H+ + phosphatidylserine (dioctadecanoyl, n-C18:0)  (cytosol)
   Genes: BC41_RS08330

79. Phosphatidylserine decarboxylase (n-C18:0), EC 4.1.1.65
   H+ + phosphatidylserine (dioctadecanoyl, n-C18:0) -> CO2 + phosphatidylethanolamine (dioctadecanoyl, n-C18:0)  (cytosol)
   Genes: BC41_RS22495

80. 1-octadecanoyl-sn-glycerol 3-phosphate O-acyltransferase (n-C18:0), EC 2.3.1.51
   1-octadecanoyl-sn-glycerol 3-phosphate + Octadecanoyl-ACP (n-C18:0ACP) -> acyl carrier protein + 1,2-dioctadecanoyl-sn-glycerol 3-phosphate  (cytosol)
   Genes: WP_000965712.1 or BC41_RS06140

81. Lysophospholipase L1 (2-acylglycerophosphotidate, n-C18:0), EC 3.1.1.5
   1-octadecanoyl-sn-glycerol 3-phosphate + H2O -> Glycerol 3-phosphate + H+ + octadecanoate (n-C18:0)  (cytosol)
   Genes: BC41_RS01470 or WP_000487669.1

82. glycerol-3-phosphate acyltransferase (C18:1), EC 2.3.1.15
   Glycerol 3-phosphate + cis-octadec-11-enoyl-[acyl-carrier protein] (n-C18:1) -> 1-octadec-11-enoyl-sn-glycerol 3-phosphate + acyl carrier protein  (cytosol)
   Genes: (WP_001272796.1 or BC41_RS00235) or (BC41_RS05935 and BC41_RS16000)

83. 1-octadec-7-enoyl-sn-glycerol 3-phosphate O-acyltransferase (n-C18:1), EC 2.3.1.51
   1-octadec-11-enoyl-sn-glycerol 3-phosphate + cis-octadec-11-enoyl-[acyl-carrier protein] (n-C18:1) -> acyl carrier protein + 1,2-dioctadec-11-enoyl-sn-glycerol 3-phosphate  (cytosol)
   Genes: WP_000965712.1 or BC41_RS06140

84. CDP-diacylglycerol synthetase (n-C18:1), EC 2.7.7.41
   CTP + H+ + 1,2-dioctadec-11-enoyl-sn-glycerol 3-phosphate -> CDP-1,2-dioctadec-11-enoylglycerol + Diphosphate  (cytosol)
   Genes: WP_000922439.1 or BC41_RS20715

85. CDP-Diacylglycerol pyrophostatase (n-C18:1), EC 3.6.1.26
   CDP-1,2-dioctadec-11-enoylglycerol + H2O -> CMP + 2 H+ + 1,2-dioctadec-11-enoyl-sn-glycerol 3-phosphate  (cytosol)
   Genes: WP_001298413.1 or BC41_RS00945

86. Phosphatidylglycerol synthase (n-C18:1), EC 2.7.8.5
   CDP-1,2-dioctadec-11-enoylglycerol + Glycerol 3-phosphate -> CMP + H+ + Phosphatidylglycerophosphate (dioctadec-11-enoyl, n-C18:1)  (cytosol)
   Genes: BC41_RS11675 or WP_001160187.1

87. phosphatidylglycerol phosphate phosphatase (n-C18:1), EC 3.1.3.27
   H2O + Phosphatidylglycerophosphate (dioctadec-11-enoyl, n-C18:1) -> Phosphatidylglycerol (dioctadec-11-enoyl, n-C18:1) + phosphate  (cytosol)
   Genes: (BC41_RS19620 or WP_000154049.1) or (BC41_RS14515 or WP_001256548.1)

88. Phosphatidylserine syntase (n-C18:1), EC 2.7.8.8
   CDP-1,2-dioctadec-11-enoylglycerol + L-serine -> CMP + H+ + phosphatidylserine (dioctadec-11-enoyl, n-C18:1)  (cytosol)
   Genes: BC41_RS08330

89. Phosphatidylserine decarboxylase (n-C18:1), EC 4.1.1.65
   H+ + phosphatidylserine (dioctadec-11-enoyl, n-C18:1) -> CO2 + phosphatidylethanolamine (dioctadec-11-enoyl, n-C18:1)  (cytosol)
   Genes: BC41_RS22495

90. Lysophospholipase L1 (2-acylglycerophosphotidate, n-C18:1), EC 3.1.1.5
   1-octadec-11-enoyl-sn-glycerol 3-phosphate + H2O -> Glycerol 3-phosphate + H+ + octadecenoate (n-C18:1)  (cytosol)
   Genes: WP_000487669.1 or BC41_RS01470

91. anteisopentadecanoyl-glycerol-3-phosphate O-acyltransferase, EC 2.3.1.15
   fa4coa,Anteiso-C15:0 CoA Anteisopentadecanoyl-CoA + Glycerol 3-phosphate + H+ -> 1-anteisopentadecanoyl-sn-glycerol 3-phosphate (12-methyl-tetradecanoyl, anteiso-C15) + CoA  (cytosol)
   Genes: (BC41_RS00235 or WP_001272796.1) or (BC41_RS16000 and BC41_RS05935)

92. anteisopentadecanoyl-1-acylglycerol-3-phosphate O-acyltransferase, EC 2.3.1.51
   1-anteisopentadecanoyl-sn-glycerol 3-phosphate (12-methyl-tetradecanoyl, anteiso-C15) + fa4coa,Anteiso-C15:0 CoA Anteisopentadecanoyl-CoA -> CoA + H+ + 1,2-dianteisopentadecanoyl-sn-glycerol 3-phosphate (12-methyl-tetradecanoyl, anteiso-C15)  (cytosol)
   Genes: BC41_RS06140 or WP_000965712.1

93. anteisopentadecanoyl-phosphatidate cytidylyltransferase, EC 2.7.7.41
   CTP + H+ + 1,2-dianteisopentadecanoyl-sn-glycerol 3-phosphate (12-methyl-tetradecanoyl, anteiso-C15) -> CDP-1,2-dianteisopentadecanoylglycerol (12-methyl-tetradecanoyl, anteiso-C15) + Diphosphate  (cytosol)
   Genes: WP_000922439.1 or BC41_RS20715

94. anteisopentadecanoyl-CDPdiacylglycerolsn-glycerol-3-phosphate 3-phosphatidyltransferase, EC 2.7.8.5
   CDP-1,2-dianteisopentadecanoylglycerol (12-methyl-tetradecanoyl, anteiso-C15) + Glycerol 3-phosphate -> CMP + H+ + Phosphatidylglycerophosphate (12-methyl-tetradecanoyl, anteiso-C15)  (cytosol)
   Genes: WP_001160187.1 or BC41_RS11675

95. anteisopentadecanoyl-Phosphatidylglycerophosphate phosphohydrolase, EC 3.1.3.27
   H2O + Phosphatidylglycerophosphate (12-methyl-tetradecanoyl, anteiso-C15) -> Phosphatidylglycerol (12-methyl-tetradecanoyl, anteiso-C15) + phosphate  (cytosol)
   Genes: (BC41_RS19620 or WP_000154049.1) or (WP_001256548.1 or BC41_RS14515)

96. anteisopentadecanoyl-CDPdiacylglycerol-serine O-phosphatidyltransferase, EC 2.7.8.8
   CDP-1,2-dianteisopentadecanoylglycerol (12-methyl-tetradecanoyl, anteiso-C15) + L-serine -> CMP + H+ + Phosphatidylserine (12-methyl-tetradecanoyl, anteiso-C15)  (cytosol)
   Genes: BC41_RS08330

97. anteisopentadecanoyl-phosphatidylserine decarboxylase, EC 4.1.1.65
   H+ + Phosphatidylserine (12-methyl-tetradecanoyl, anteiso-C15) -> CO2 + Phosphatidylethanolamine (12-methyl-tetradecanoyl, anteiso-C15)  (cytosol)
   Genes: BC41_RS22495

98. anteisoheptadecanoyl-glycerol-3-phosphate O-acyltransferase, EC 2.3.1.15
   fa12coa,Anteiso-C17:0 CoA Anteisoheptadecanoyl-CoA + Glycerol 3-phosphate -> 1-anteisoheptadecanoyl-sn-glycerol 3-phosphate (14-methyl-hexadecanoyl, anteiso-C17) + CoA  (cytosol)
   Genes: (WP_001272796.1 or BC41_RS00235) or (BC41_RS05935 and BC41_RS16000)

99. anteisoheptadecanoyl-1-acylglycerol-3-phosphate O-acyltransferase, EC 2.3.1.51
   1-anteisoheptadecanoyl-sn-glycerol 3-phosphate (14-methyl-hexadecanoyl, anteiso-C17) + fa12coa,Anteiso-C17:0 CoA Anteisoheptadecanoyl-CoA -> CoA + 1,2-dianteisoheptadecanoyl-sn-glycerol 3-phosphate (14-methyl-hexadecanoyl, anteiso-C17)  (cytosol)
   Genes: WP_000965712.1 or BC41_RS06140

100. anteisoheptadecanoyl-phosphatidate cytidylyltransferase, EC 2.7.7.41
   CTP + H+ + 1,2-dianteisoheptadecanoyl-sn-glycerol 3-phosphate (14-methyl-hexadecanoyl, anteiso-C17) -> CDP-1,2-dianteisoheptadecanoylglycerol (14-methyl-hexadecanoyl, anteiso-C17) + Diphosphate  (cytosol)
   Genes: WP_000922439.1 or BC41_RS20715

101. anteisoheptadecanoyl-CDPdiacylglycerolsn-glycerol-3-phosphate 3-phosphatidyltransferase, EC 2.7.8.5
   CDP-1,2-dianteisoheptadecanoylglycerol (14-methyl-hexadecanoyl, anteiso-C17) + Glycerol 3-phosphate -> CMP + H+ + Phosphatidylglycerophosphate (14-methyl-hexadecanoyl, anteiso-C17)  (cytosol)
   Genes: WP_001160187.1 or BC41_RS11675

102. anteisoheptadecanoyl-Phosphatidylglycerophosphate phosphohydrolase, EC 3.1.3.27
   H2O + Phosphatidylglycerophosphate (14-methyl-hexadecanoyl, anteiso-C17) -> Phosphatidylglycerol (14-methyl-hexadecanoyl, anteiso-C17) + phosphate  (cytosol)
   Genes: (BC41_RS19620 or WP_000154049.1) or (BC41_RS14515 or WP_001256548.1)

103. anteisoheptadecanoyl-CDPdiacylglycerol-serine O-phosphatidyltransferase, EC 2.7.8.8
   CDP-1,2-dianteisoheptadecanoylglycerol (14-methyl-hexadecanoyl, anteiso-C17) + L-serine -> CMP + H+ + Phosphatidylserine (14-methyl-hexadecanoyl, anteiso-C17)  (cytosol)
   Genes: BC41_RS08330

104. anteisoheptadecanoyl-phosphatidylserine decarboxylase, EC 4.1.1.65
   H+ + Phosphatidylserine (14-methyl-hexadecanoyl, anteiso-C17) -> CO2 + Phosphatidylethanolamine (14-methyl-hexadecanoyl, anteiso-C17)  (cytosol)
   Genes: BC41_RS22495

Subsystem: Glycerophospholipid metabolism